One subsystem of Path2Models BMID000000140342, a genome-scale metabolic model of Corynebacterium resistens (strain DSM 45100 / JCM 12819 / GTC 2026): 2 reactions and 4 genes.
The model assigns no subsystems; reactions are grouped by the KEGG pathway of their KEGG reaction, so a group may be only a fragment of its pathway. Arrows are two-way because the pipeline did not curate directions.

reaction | equation | compartment | EC | gene rule | PMID
(3S)-3-hydroxyacyl-CoA hydro-lyase | H2O + 2,3-didehydroadipoyl-CoA ⇌ 3-hydroxyadipyl-CoA | intracellular | 4.2.1.17 | CRES_0096 or CRES_0343 or CRES_0562 | -
(S)-3-hydroxyacyl-CoA:NAD+ oxidoreductase | H(+) + NADH(2-) + 3-oxoadipyl-CoA(5-) ⇌ 3-hydroxyadipyl-CoA + NAD(+) | intracellular | 1.1.1.157, 1.1.1.35 | CRES_0666 or CRES_0562 | -

Subsystem: Caprolactam degradation